Nitrogen Metabolism in Staphylococcus aureus subsp. aureus N315
Subsystem of OptFlux repository model iSB619, a genome-scale metabolic model of Staphylococcus aureus subsp. aureus N315. It holds 8 reactions and 10 genes.

reaction | equation | compartment | EC | gene rule | PMID
ASNN: L-asparaginase | L-Asparagine + H2O -> L-Aspartate + Ammonium | cytosol | 3.5.1.1 | SA1310 | -
CBMK: Carbamate kinase | ATP + CO2 + Ammonium -> ADP + Carbamoyl phosphate + 2 H+ | cytosol | 2.7.2.2 | SA1013 or SA2425 | -
NTRIRx: nitrite reductase (NADH) | 4 H+ + 3 NADH + Nitrite -> H2O + 3 NAD+ + Ammonium hydroxide | cytosol | 1.7.1.4 | (SA2188) and (SA2187) | -
NH4OHDs: NH4OH dissociation | H+ + Ammonium hydroxide <-> H2O + Ammonium | cytosol | - | - | -
NTRIRy: nitrite reductase (NADPH) | 4 H+ + 3 NADPH + Nitrite -> H2O + 3 NADP+ + Ammonium hydroxide | cytosol | 1.7.1.4 | (SA2188) and (SA2187) | -
GLNS: glutamine synthetase | ATP + L-Glutamate + Ammonium -> ADP + L-Glutamine + H+ + Phosphate | cytosol | 6.3.1.2 | SA1150 | -
GLUSx: glutamate synthase (NADH2) | 2-Oxoglutarate + L-Glutamine + H+ + NADH -> 2 L-Glutamate + NAD+ | cytosol | 1.4.1.14 | (SA2248 or SA0430) and (SA0431) | -
GLUDx: glutamate dehydrogenase (NAD) | L-Glutamate + H2O + NAD+ -> 2-Oxoglutarate + H+ + NADH + Ammonium | cytosol | 1.4.1.2 | SA0819 | -

Genes: SA1310, SA1013, SA2425, SA1150, SA0819, SA2248, SA0430, SA0431, SA2188, SA2187